Biosynthesis of secondary metabolites - Bacillus sp. S3 (part 3 of 3)
KEGG pathway baca01110
Organism: Bacillus sp. S3 (Prokaryotes > Bacteria > Bacilli > Bacillus)
Genes are placed on KEGG's reference pathway by orthology. The organism may not use every step.

## Further reactions
* sn-Glycerol 3-phosphate <=> Glycerone phosphate. sn-Glycerol 3-phosphate + NADP+ <=> Glycerone phosphate + NADPH + H+ (R00844, EC 1.1.1.94). Catalysed by glycerol-3-phosphate dehydrogenase (NAD(P)+): FAY30_04580, FAY30_16035.
* sn-Glycerol 3-phosphate <=> Glycerone phosphate. sn-Glycerol 3-phosphate + FAD <=> Glycerone phosphate + FADH2 (R00848, EC 1.1.5.3). Catalysed by glycerol-3-phosphate dehydrogenase: FAY30_08230.
* sn-Glycerol 3-phosphate <=> 1-Acyl-sn-glycerol 3-phosphate. Acyl phosphate + sn-Glycerol 3-phosphate <=> 1-Acyl-sn-glycerol 3-phosphate + Orthophosphate (R12241, EC 2.3.1.275). Catalysed by acyl phosphate:glycerol-3-phosphate acyltransferase: plsY (FAY30_02160), plsY (FAY30_13030).
* D-Ribulose 5-phosphate <=> D-Xylulose 5-phosphate (R01529, EC 5.1.3.1). Catalysed by ribulose-phosphate 3-epimerase: FAY30_08960, rpe (FAY30_22690), rpe (FAY30_23575).
* 2-Polyprenyl-6-methoxy-1,4-benzoquinone <=> 2-Polyprenyl-3-methyl-6-methoxy-1,4-benzoquinone. 2-Polyprenyl-6-methoxy-1,4-benzoquinone + S-Adenosyl-L-methionine <=> 2-Polyprenyl-3-methyl-6-methoxy-1,4-benzoquinone + S-Adenosyl-L-homocysteine (R08774). Catalysed by demethylmenaquinone methyltransferase / 2-methoxy-6-polyprenyl-1,4-benzoquinol methylase: FAY30_15995.
* D-Fructose 6-phosphate <=> D-Fructose 1,6-bisphosphate. ATP + D-Fructose 6-phosphate <=> ADP + D-Fructose 1,6-bisphosphate (R00756, EC 2.7.1.11). Catalysed by 6-phosphofructokinase 1: pfkA (FAY30_18305).
* D-Fructose 1,6-bisphosphate <=> Glycerone phosphate + D-Glyceraldehyde 3-phosphate (R01068, EC 4.1.2.13). Catalysed by fructose-bisphosphate aldolase, class II: FAY30_25080.
* D-Glyceraldehyde 3-phosphate <=> Glycerone phosphate (R01015, EC 5.3.1.1). Catalysed by triosephosphate isomerase (TIM): FAY30_13300, FAY30_20255.
* D-Glyceraldehyde 3-phosphate <=> 3-Phospho-D-glyceroyl phosphate. D-Glyceraldehyde 3-phosphate + Orthophosphate + NAD+ <=> 3-Phospho-D-glyceroyl phosphate + NADH + H+ (R01061, EC 1.2.1.12, 1.2.1.59). Catalysed by glyceraldehyde 3-phosphate dehydrogenase (phosphorylating): gap (FAY30_20265); glyceraldehyde-3-phosphate dehydrogenase (NAD(P)+) (phosphorylating): FAY30_18230.
* D-Glyceraldehyde 3-phosphate <=> 3-Phospho-D-glyceroyl phosphate. D-Glyceraldehyde 3-phosphate + Orthophosphate + NADP+ <=> 3-Phospho-D-glyceroyl phosphate + NADPH + H+ (R01063, EC 1.2.1.59). Catalysed by glyceraldehyde-3-phosphate dehydrogenase (NAD(P)+) (phosphorylating): FAY30_18230.
* D-Glyceraldehyde 3-phosphate + D-Fructose 6-phosphate <=> D-Erythrose 4-phosphate + D-Xylulose 5-phosphate. D-Fructose 6-phosphate + D-Glyceraldehyde 3-phosphate <=> D-Erythrose 4-phosphate + D-Xylulose 5-phosphate (R01067, EC 2.2.1.1). Catalysed by transketolase: tkt (FAY30_09635).
* D-Glyceraldehyde 3-phosphate + Sedoheptulose 7-phosphate <=> D-Xylulose 5-phosphate + D-Ribose 5-phosphate. Sedoheptulose 7-phosphate + D-Glyceraldehyde 3-phosphate <=> D-Ribose 5-phosphate + D-Xylulose 5-phosphate (R01641, EC 2.2.1.1). Catalysed by transketolase: tkt.
* D-Ribose 5-phosphate <=> 5-Phospho-alpha-D-ribose 1-diphosphate. ATP + D-Ribose 5-phosphate <=> AMP + 5-Phospho-alpha-D-ribose 1-diphosphate (R01049, EC 2.7.6.1). Catalysed by ribose-phosphate pyrophosphokinase: FAY30_00295, FAY30_13685.
* D-Ribose 5-phosphate <=> D-Ribulose 5-phosphate (R01056, EC 5.3.1.6). Catalysed by ribose 5-phosphate isomerase A: rpiA (FAY30_09700); ribose 5-phosphate isomerase B: FAY30_13295, rpiB (FAY30_24990).
* D-Glyceraldehyde 3-phosphate + Sedoheptulose 7-phosphate <=> D-Erythrose 4-phosphate + D-Fructose 6-phosphate. Sedoheptulose 7-phosphate + D-Glyceraldehyde 3-phosphate <=> D-Erythrose 4-phosphate + D-Fructose 6-phosphate (R08575, EC 2.2.1.2). Catalysed by transaldolase: fsa (FAY30_25075).
* D-Fructose 6-phosphate <=> D-Fructose 1,6-bisphosphate. D-Fructose 1,6-bisphosphate + H2O <=> D-Fructose 6-phosphate + Orthophosphate (R00762, EC 3.1.3.11). Catalysed by fructose-1,6-bisphosphatase II: glpX (FAY30_25065).
* 2-Oxoadipate <=> Glutaryl-CoA. 2-Oxoadipate + CoA + NAD+ <=> Glutaryl-CoA + CO2 + NADH + H+ (R01933, EC 1.2.1.-). Catalysed by dihydrolipoyl dehydrogenase: lpdA; 2-oxoglutarate dehydrogenase E2 component (dihydrolipoamide succinyltransferase): odhB.
* Indole <=> L-Tryptophan. L-Serine + Indole <=> L-Tryptophan + H2O (R00674, EC 4.2.1.20). Catalysed by tryptophan synthase alpha chain: FAY30_15035; tryptophan synthase beta chain: trpB.
* S-Adenosyl-L-methionine <=> S-Adenosylmethioninamine. S-Adenosyl-L-methionine + H+ <=> S-Adenosylmethioninamine + CO2 (R00178, EC 4.1.1.50). Catalysed by S-adenosylmethionine decarboxylase: FAY30_18225, speD (FAY30_18700).
* 2,3,4,5-Tetrahydrodipicolinate <=> N-Acetyl-L-2-amino-6-oxopimelate. 2,3,4,5-Tetrahydrodipicolinate + Acetyl-CoA + H2O <=> N-Acetyl-L-2-amino-6-oxopimelate + CoA (R04364, EC 2.3.1.89). Catalysed by tetrahydrodipicolinate N-acetyltransferase: dapD (FAY30_08325).
* L-Arginine <=> Urea + L-Ornithine. L-Arginine + H2O <=> L-Ornithine + Urea (R00551, EC 3.5.3.1). Catalysed by arginase: rocF (FAY30_00955).
* L-Arginine <=> Agmatine. L-Arginine <=> Agmatine + CO2 (R00566, EC 4.1.1.19). Catalysed by arginine decarboxylase: FAY30_08410.
* Agmatine <=> Putrescine. Agmatine + H2O <=> Putrescine + Urea (R01157, EC 3.5.3.11). Catalysed by agmatinase: speB (FAY30_13845), speB (FAY30_25170).
* Agmatine <=> N1-[(S)-3-amino-3-carboxypropyl]agmatine. N1-[(S)-3-amino-3-carboxypropyl]agmatine + NADP+ + H2O <=> Agmatine + L-Aspartate 4-semialdehyde + NADPH + H+ (R13291, EC 1.5.1.55). Catalysed by carboxyaminopropylagmatine dehydrogenase: FAY30_03890.
* N1-[(S)-3-amino-3-carboxypropyl]agmatine <=> N1-(3-Aminopropyl)agmatine. N1-[(S)-3-amino-3-carboxypropyl]agmatine <=> N1-(3-Aminopropyl)agmatine + CO2 (R13284, EC 4.1.1.127). Catalysed by carboxyaminopropylagmatine decarboxylase: nspC (FAY30_03885).
* Propanoyl-CoA <=> (S)-Methylmalonyl-CoA. ATP + Propanoyl-CoA + HCO3- <=> ADP + Orthophosphate + (S)-Methylmalonyl-CoA (R01859, EC 6.4.1.3). Catalysed by propionyl-CoA carboxylase beta subunit: FAY30_16495.
* Prephenate <=> 3-(4-Hydroxyphenyl)pyruvate. Prephenate + NAD+ <=> 3-(4-Hydroxyphenyl)pyruvate + CO2 + NADH + H+ (R01728, EC 1.3.1.12). Catalysed by prephenate dehydrogenase: FAY30_15960.
* Isocitrate <=> Oxalosuccinate. Isocitrate + NADP+ <=> Oxalosuccinate + NADPH + H+ (R01899, EC 1.1.1.42). Catalysed by isocitrate dehydrogenase: FAY30_18275.
* Oxalosuccinate <=> 2-Oxoglutarate. Oxalosuccinate <=> 2-Oxoglutarate + CO2 (R00268, EC 1.1.1.42). Catalysed by isocitrate dehydrogenase: FAY30_18275.
* (S)-Malate <=> Oxaloacetate. (S)-Malate + Quinone <=> Oxaloacetate + Hydroquinone (R00361, EC 1.1.5.4). Catalysed by malate dehydrogenase (quinone): FAY30_25580.
* (S)-Malate <=> Fumarate. (S)-Malate <=> Fumarate + H2O (R01082, EC 4.2.1.2). Catalysed by fumarate hydratase, class I: FAY30_06085; fumarate hydratase, class II: fumC (FAY30_07025).
* D-Glucose 1-phosphate <=> alpha-D-Glucose 6-phosphate (R00959, EC 5.4.2.2). Catalysed by phosphoglucomutase: FAY30_06845.
* alpha-D-Glucose 6-phosphate <=> beta-D-Glucose 6-phosphate (R02739, EC 5.3.1.9). Catalysed by glucose-6-phosphate isomerase: FAY30_19615.
* beta-D-Glucose 6-phosphate <=> D-Glucono-1,5-lactone 6-phosphate. beta-D-Glucose 6-phosphate + NADP+ <=> D-Glucono-1,5-lactone 6-phosphate + NADPH + H+ (R02736, EC 1.1.1.363, 1.1.1.49). Catalysed by glucose-6-phosphate 1-dehydrogenase: FAY30_16480.
* D-Glucono-1,5-lactone 6-phosphate <=> 6-Phospho-D-gluconate. D-Glucono-1,5-lactone 6-phosphate + H2O <=> 6-Phospho-D-gluconate (R02035, EC 3.1.1.31). Catalysed by 6-phosphogluconolactonase: FAY30_19375.
* beta-D-Glucose 6-phosphate <=> D-Glucono-1,5-lactone 6-phosphate. beta-D-Glucose 6-phosphate + NAD+ <=> D-Glucono-1,5-lactone 6-phosphate + NADH + H+ (R10907, EC 1.1.1.363). Catalysed by glucose-6-phosphate 1-dehydrogenase: FAY30_16480.
* alpha-D-Glucose 6-phosphate <=> beta-D-Fructose 6-phosphate (R02740, EC 5.3.1.9). Catalysed by glucose-6-phosphate isomerase: FAY30_19615.
* alpha-D-Glucose 6-phosphate <=> D-Fructose 6-phosphate (R13199, EC 5.3.1.9). Catalysed by glucose-6-phosphate isomerase: FAY30_19615.
* D-Glucose 1-phosphate <=> D-Glucose 6-phosphate (R08639, EC 5.4.2.2). Catalysed by phosphoglucomutase: FAY30_06845.
* D-Glucose 6-phosphate <=> D-Glucose. ATP + D-Glucose <=> ADP + D-Glucose 6-phosphate (R00299, EC 2.7.1.2). Catalysed by glucokinase: FAY30_03640, FAY30_16975, FAY30_22230.
* D-Gluconic acid <=> 6-Phospho-D-gluconate. ATP + D-Gluconic acid <=> ADP + 6-Phospho-D-gluconate (R01737, EC 2.7.1.12). Catalysed by gluconokinase: FAY30_06710.
* D-Glucose 6-phosphate <=> D-Fructose 6-phosphate (R00771, EC 5.3.1.9). Catalysed by glucose-6-phosphate isomerase: FAY30_19615.
* 1D-myo-Inositol 3-phosphate <=> myo-Inositol. 1D-myo-Inositol 3-phosphate + H2O <=> myo-Inositol + Orthophosphate (R01187, EC 3.1.3.25). Catalysed by myo-inositol-1(or 4)-monophosphatase: FAY30_08435.
* myo-Inositol <=> 2,4,6/3,5-Pentahydroxycyclohexanone. myo-Inositol + NAD+ <=> 2,4,6/3,5-Pentahydroxycyclohexanone + NADH + H+ (R01183, EC 1.1.1.18). Catalysed by myo-inositol 2-dehydrogenase / D-chiro-inositol 1-dehydrogenase: FAY30_26865.
* Starch <=> D-Glucose 1-phosphate. Starch + Orthophosphate <=> Amylose + D-Glucose 1-phosphate (R02111, EC 2.4.1.1). Catalysed by glycogen phosphorylase: FAY30_18975; pullulanase: pulA (FAY30_18650).
* Starch <=> Maltose + Dextrin. Starch <=> Dextrin + Maltose (R02112, EC 3.2.1.1). Catalysed by alpha-amylase: FAY30_01780.
* Maltodextrin <=> Maltose. Maltodextrin + H2O <=> Maltose (R11262, EC 3.2.1.1). Catalysed by alpha-amylase: FAY30_01780.
* L-Homoserine <=> O-Succinyl-L-homoserine. Succinyl-CoA + L-Homoserine <=> CoA + O-Succinyl-L-homoserine (R01777, EC 2.3.1.46). Catalysed by homoserine O-succinyltransferase/O-acetyltransferase: metA (FAY30_15575).
* O-Succinyl-L-homoserine <=> Succinate + L-Cystathionine. O-Succinyl-L-homoserine + L-Cysteine <=> L-Cystathionine + Succinate (R03260, EC 2.5.1.48). Catalysed by cystathionine gamma-synthase: FAY30_19480.
* Succinate <=> Succinyl-CoA. ATP + Succinate + CoA <=> ADP + Orthophosphate + Succinyl-CoA (R00405, EC 6.2.1.5). Catalysed by succinyl-CoA synthetase alpha subunit: sucD (FAY30_09145), sucD (FAY30_11805); succinyl-CoA synthetase beta subunit: sucC (FAY30_09140), FAY30_11800.
* Succinate <=> Fumarate. Quinone + Succinate <=> Hydroquinone + Fumarate (R02164, EC 1.3.5.1). Catalysed by succinate dehydrogenase flavoprotein subunit: sdhA (FAY30_18050); succinate dehydrogenase iron-sulfur subunit: sdhB (FAY30_18045).
* Succinate <=> Succinyl-CoA. Succinyl-CoA + Acetate <=> Acetyl-CoA + Succinate (R10343, EC 2.8.3.18). Catalysed by succinyl-CoA:acetate CoA-transferase: FAY30_02860.
* L-Threonine <=> Glycine. L-Threonine <=> Glycine + Acetaldehyde (R00751, EC 4.1.2.48). Catalysed by threonine aldolase: FAY30_11495.
* L-Threonine <=> 2-Oxobutanoate. L-Threonine <=> 2-Oxobutanoate + Ammonia (R00996, EC 4.3.1.19). Catalysed by threonine dehydratase: ilvA.
* Penicillin <=> Penicilloic acid. Penicillin + H2O <=> Penicilloic acid (R06363, EC 3.5.2.6). Catalysed by beta-lactamase class A: FAY30_03980, bla (FAY30_23290).
* Fe-coproporphyrin III <=> Coproporphyrin III. Fe-coproporphyrin III + 2 H+ <=> Coproporphyrin III + Fe2+ (R11329, EC 4.99.1.9). Catalysed by protoporphyrin/coproporphyrin ferrochelatase: hemH.
* Aminofructose 6-phosphate <=> Iminoerythrose 4-phosphate. Aminofructose 6-phosphate + D-Ribose 5-phosphate <=> Iminoerythrose 4-phosphate + Sedoheptulose 7-phosphate (R06590, EC 2.2.1.1). Catalysed by transketolase: tkt.
* AMP <=> ADP. ATP + AMP <=> 2 ADP (R00127, EC 2.7.4.3). Catalysed by adenylate kinase: FAY30_00740.
* IMP <=> 1-(5'-Phosphoribosyl)-5-formamido-4-imidazolecarboxamide. IMP + H2O <=> 1-(5'-Phosphoribosyl)-5-formamido-4-imidazolecarboxamide (R01127, EC 3.5.4.10). Catalysed by phosphoribosylaminoimidazolecarboxamide formyltransferase / IMP cyclohydrolase: purH (FAY30_01950).
* IMP <=> Xanthosine 5'-phosphate. IMP + NAD+ + H2O <=> Xanthosine 5'-phosphate + NADH + H+ (R01130, EC 1.1.1.205). Catalysed by IMP dehydrogenase: guaB (FAY30_00070).
* Xanthosine 5'-phosphate <=> Xanthine. Xanthosine 5'-phosphate + Diphosphate <=> Xanthine + 5-Phospho-alpha-D-ribose 1-diphosphate (R02142, EC 2.4.2.22, 2.4.2.8). Catalysed by hypoxanthine phosphoribosyltransferase: hpt (FAY30_00400), hpt (FAY30_03590); xanthine phosphoribosyltransferase: FAY30_12920.
* Xanthosine 5'-phosphate <=> Xanthosine. Xanthosine 5'-phosphate + H2O <=> Xanthosine + Orthophosphate (R02719, EC 3.1.3.5). Catalysed by 2',3'-cyclic-nucleotide 2'-phosphodiesterase / 3'-nucleotidase / 5'-nucleotidase: FAY30_20695.
* Xanthosine <=> Xanthine. Xanthosine + H2O <=> Xanthine + D-Ribose (R02143, EC 3.2.2.1). Catalysed by purine nucleosidase: FAY30_15120.
* Xanthosine <=> Xanthine. Xanthosine + Orthophosphate <=> Xanthine + alpha-D-Ribose 1-phosphate (R02297, EC 2.4.2.1). Catalysed by purine-nucleoside phosphorylase: FAY30_16335; purine-nucleoside phosphorylase: deoD (FAY30_04050), deoD (FAY30_04845), deoD (FAY30_15240).
* L-Asparagine <=> L-Aspartate. L-Asparagine + H2O <=> L-Aspartate + Ammonia (R00485, EC 3.5.1.1). Catalysed by L-asparaginase: FAY30_16095.
* Sulfate <=> Adenylyl sulfate. ATP + Sulfate <=> Diphosphate + Adenylyl sulfate (R00529, EC 2.7.7.4). Catalysed by sulfate adenylyltransferase: sat (FAY30_11390).
* L-Asparagine <=> L-Aspartate. ATP + L-Aspartate + L-Glutamine + H2O <=> AMP + Diphosphate + L-Asparagine + L-Glutamate (R00578, EC 6.3.5.4). Catalysed by asparagine synthase (glutamine-hydrolysing): asnB (FAY30_07430), asnB (FAY30_18845).
* N-Acetylornithine <=> L-Ornithine. N-Acetylornithine + H2O <=> Acetate + L-Ornithine (R00669, EC 3.5.1.16). Catalysed by acetylornithine deacetylase: FAY30_15290.
* (S)-Lactate <=> Pyruvate. (S)-Lactate + NAD+ <=> Pyruvate + NADH + H+ (R00703, EC 1.1.1.27). Catalysed by L-lactate dehydrogenase: FAY30_16995.
* Ethanol <=> Acetaldehyde. Ethanol + NAD+ <=> Acetaldehyde + NADH + H+ (R00754, EC 1.1.1.1). Catalysed by S-(hydroxymethyl)glutathione dehydrogenase / alcohol dehydrogenase: FAY30_09870; acetaldehyde dehydrogenase / alcohol dehydrogenase: adhE (FAY30_07990), adhE (FAY30_13580).
* 5-Phosphoribosylamine <=> 5-Phospho-alpha-D-ribose 1-diphosphate. 5-Phosphoribosylamine + Diphosphate + L-Glutamate <=> L-Glutamine + 5-Phospho-alpha-D-ribose 1-diphosphate + H2O (R01072, EC 2.4.2.14). Catalysed by amidophosphoribosyltransferase: FAY30_01935.
* L-Leucine <=> 4-Methyl-2-oxopentanoate. L-Leucine + H2O + NAD+ <=> 4-Methyl-2-oxopentanoate + Ammonia + NADH + H+ (R01088, EC 1.4.1.9). Catalysed by leucine dehydrogenase: FAY30_16570.
* L-Leucine <=> 4-Methyl-2-oxopentanoate. L-Leucine + 2-Oxoglutarate <=> 4-Methyl-2-oxopentanoate + L-Glutamate (R01090, EC 2.6.1.42). Catalysed by branched-chain amino acid aminotransferase: FAY30_03685, ilvE.
* Butanoyl-CoA <=> Crotonoyl-CoA. Butanoyl-CoA + FAD <=> FADH2 + Crotonoyl-CoA (R01175, EC 1.3.8.1, 1.3.8.7). Catalysed by butyryl-CoA dehydrogenase: FAY30_01145, FAY30_25125; acyl-CoA dehydrogenase: FAY30_11880.
* alpha-D-Glucose <=> beta-D-Glucose (R01602, EC 5.1.3.3). Catalysed by aldose 1-epimerase: FAY30_02970.
* beta-D-Glucose <=> beta-D-Glucose 6-phosphate. ATP + beta-D-Glucose <=> ADP + beta-D-Glucose 6-phosphate (R01600, EC 2.7.1.2). Catalysed by glucokinase: FAY30_03640, FAY30_16975, FAY30_22230.
* Apo-[acyl-carrier protein] <=> Acyl-carrier protein. CoA + Apo-[acyl-carrier protein] <=> Adenosine 3',5'-bisphosphate + Acyl-carrier protein (R01625, EC 2.7.8.7). Catalysed by holo-[acyl-carrier protein] synthase: FAY30_01450.
* alpha-D-Glucose <=> alpha-D-Glucose 6-phosphate. ATP + alpha-D-Glucose <=> ADP + alpha-D-Glucose 6-phosphate (R01786, EC 2.7.1.2). Catalysed by glucokinase: FAY30_03640, FAY30_16975, FAY30_22230.
* N-Acetylornithine <=> N-Acetyl-L-glutamate 5-semialdehyde. N-Acetylornithine + 2-Oxoglutarate <=> N-Acetyl-L-glutamate 5-semialdehyde + L-Glutamate (R02283, EC 2.6.1.11). Catalysed by acetylornithine/N-succinyldiaminopimelate aminotransferase: FAY30_06270.
* Prunasin <=> Mandelonitrile. Prunasin + H2O <=> Mandelonitrile + D-Glucose (R02558, EC 3.2.1.21). Catalysed by beta-glucosidase: FAY30_01810.
* N6-Acetyl-LL-2,6-diaminoheptanedioate <=> LL-2,6-Diaminoheptanedioate. N6-Acetyl-LL-2,6-diaminoheptanedioate + H2O <=> Acetate + LL-2,6-Diaminoheptanedioate (R02733, EC 3.5.1.47). Catalysed by N-acetyldiaminopimelate deacetylase: FAY30_08330.
* (R,R)-Butane-2,3-diol <=> (R)-Acetoin. (R,R)-Butane-2,3-diol + NAD+ <=> (R)-Acetoin + NADH + H+ (R02946, EC 1.1.1.4). Catalysed by (R,R)-butanediol dehydrogenase / meso-butanediol dehydrogenase / diacetyl reductase: FAY30_22365.
* Prunasin <=> Amygdalin. Prunasin + D-Glucose <=> Amygdalin + H2O (R02985, EC 3.2.1.21). Catalysed by beta-glucosidase: FAY30_01810.
* (S)-3-Hydroxybutanoyl-CoA <=> Crotonoyl-CoA. (S)-3-Hydroxybutanoyl-CoA <=> Crotonoyl-CoA + H2O (R03026, EC 4.2.1.150). Catalysed by short-chain-enoyl-CoA hydratase: FAY30_07260.
* (S)-2-Methylbutanoyl-CoA <=> 2-Methylbut-2-enoyl-CoA. (S)-2-Methylbutanoyl-CoA + Acceptor <=> 2-Methylbut-2-enoyl-CoA + Reduced acceptor (R03172, EC 1.3.8.1, 1.3.8.7). Catalysed by butyryl-CoA dehydrogenase: FAY30_01145, FAY30_25125; acyl-CoA dehydrogenase: FAY30_11880.
* Links (S)-2-Methylbutanoyl-CoA and CoA. (S)-2-Methylbutanoyl-CoA + Enzyme N6-(dihydrolipoyl)lysine <=> CoA + [Dihydrolipoyllysine-residue (2-methylpropanoyl)transferase] S-(2-methylbutanoyl)dihydrolipoyllysine (R03174, EC 2.3.1.168). Catalysed by 2-oxoisovalerate dehydrogenase E2 component (dihydrolipoyl transacylase): FAY30_16545.
* 5-Phosphoribosylamine <=> 5'-Phosphoribosylglycinamide. ATP + 5-Phosphoribosylamine + Glycine <=> ADP + Orthophosphate + 5'-Phosphoribosylglycinamide (R04144, EC 6.3.4.13). Catalysed by phosphoribosylamine---glycine ligase: purD (FAY30_01955).
* 5'-Phosphoribosylglycinamide <=> 5'-Phosphoribosyl-N-formylglycinamide. 10-Formyltetrahydrofolate + 5'-Phosphoribosylglycinamide <=> Tetrahydrofolate + 5'-Phosphoribosyl-N-formylglycinamide (R04325, EC 2.1.2.2). Catalysed by phosphoribosylglycinamide formyltransferase 1: purN (FAY30_01945).
* 5'-Phosphoribosyl-N-formylglycinamide <=> 2-(Formamido)-N1-(5'-phosphoribosyl)acetamidine. ATP + 5'-Phosphoribosyl-N-formylglycinamide + L-Glutamine + H2O <=> ADP + Orthophosphate + 2-(Formamido)-N1-(5'-phosphoribosyl)acetamidine + L-Glutamate (R04463, EC 6.3.5.3). Catalysed by phosphoribosylformylglycinamidine synthase subunit PurS: purS (FAY30_01920); phosphoribosylformylglycinamidine synthase subunit PurQ / glutaminase: purQ; phosphoribosylformylglycinamidine synthase subunit PurL: purL (FAY30_01930).
* 2-(Formamido)-N1-(5'-phosphoribosyl)acetamidine <=> Aminoimidazole ribotide. ATP + 2-(Formamido)-N1-(5'-phosphoribosyl)acetamidine <=> ADP + Orthophosphate + Aminoimidazole ribotide (R04208, EC 6.3.3.1). Catalysed by phosphoribosylformylglycinamidine cyclo-ligase: FAY30_01940.
* Aminoimidazole ribotide <=> 5-Carboxyamino-1-(5-phospho-D-ribosyl)imidazole. ATP + Aminoimidazole ribotide + HCO3- <=> ADP + Orthophosphate + 5-Carboxyamino-1-(5-phospho-D-ribosyl)imidazole (R07404, EC 6.3.4.18). Catalysed by 5-(carboxyamino)imidazole ribonucleotide synthase: purK (FAY30_01905).
* 5-Carboxyamino-1-(5-phospho-D-ribosyl)imidazole <=> 1-(5-Phospho-D-ribosyl)-5-amino-4-imidazolecarboxylate (R07405, EC 5.4.99.18). Catalysed by 5-(carboxyamino)imidazole ribonucleotide mutase: purE (FAY30_01900).
* 1-(5-Phospho-D-ribosyl)-5-amino-4-imidazolecarboxylate <=> 1-(5'-Phosphoribosyl)-5-amino-4-(N-succinocarboxamide)-imidazole. ATP + 1-(5-Phospho-D-ribosyl)-5-amino-4-imidazolecarboxylate + L-Aspartate <=> ADP + Orthophosphate + 1-(5'-Phosphoribosyl)-5-amino-4-(N-succinocarboxamide)-imidazole (R04591, EC 6.3.2.6). Catalysed by phosphoribosylaminoimidazole-succinocarboxamide synthase: FAY30_01915.
* 1-(5'-Phosphoribosyl)-5-amino-4-(N-succinocarboxamide)-imidazole <=> 1-(5'-Phosphoribosyl)-5-amino-4-imidazolecarboxamide. 1-(5'-Phosphoribosyl)-5-amino-4-(N-succinocarboxamide)-imidazole <=> Fumarate + 1-(5'-Phosphoribosyl)-5-amino-4-imidazolecarboxamide (R04559, EC 4.3.2.2). Catalysed by adenylosuccinate lyase: purB (FAY30_01910).
* 1-(5'-Phosphoribosyl)-5-amino-4-imidazolecarboxamide <=> 1-(5'-Phosphoribosyl)-5-formamido-4-imidazolecarboxamide. 10-Formyltetrahydrofolate + 1-(5'-Phosphoribosyl)-5-amino-4-imidazolecarboxamide <=> Tetrahydrofolate + 1-(5'-Phosphoribosyl)-5-formamido-4-imidazolecarboxamide (R04560, EC 2.1.2.3). Catalysed by phosphoribosylaminoimidazolecarboxamide formyltransferase / IMP cyclohydrolase: purH.
* N6-Acetyl-LL-2,6-diaminoheptanedioate <=> N-Acetyl-L-2-amino-6-oxopimelate. N6-Acetyl-LL-2,6-diaminoheptanedioate + 2-Oxoglutarate <=> N-Acetyl-L-2-amino-6-oxopimelate + L-Glutamate (R04467, EC 2.6.1.-). Catalysed by aminotransferase: FAY30_08265.
* 2-Octaprenyl-6-methoxy-1,4-benzoquinone <=> 2-Octaprenyl-3-methyl-6-methoxy-1,4-benzoquinone. 2-Octaprenyl-6-methoxy-1,4-benzoquinone + S-Adenosyl-L-methionine <=> 2-Octaprenyl-3-methyl-6-methoxy-1,4-benzoquinone + S-Adenosyl-L-homocysteine (R04990). Catalysed by demethylmenaquinone methyltransferase / 2-methoxy-6-polyprenyl-1,4-benzoquinol methylase: FAY30_15995.
* meso-2,3-Butanediol <=> (S)-Acetoin. meso-2,3-Butanediol + NAD+ <=> (S)-Acetoin + NADH + H+ (R10504, EC 1.1.1.-). Catalysed by (R,R)-butanediol dehydrogenase / meso-butanediol dehydrogenase / diacetyl reductase: FAY30_22365.
* Links Sinigrin and Sinigrin-6-phosphate. Sinigrin + Protein N(pi)-phospho-L-histidine <=> Sinigrin-6-phosphate + Protein histidine (R13791, EC 2.7.1.-). Catalysed by beta-glucoside PTS system EIICBA component: FAY30_25595, FAY30_26725.
* UDP-glucose <=> D-Glucose 1-phosphate. UTP + D-Glucose 1-phosphate <=> Diphosphate + UDP-glucose (R00289, EC 2.7.7.9). Catalysed by UTP--glucose-1-phosphate uridylyltransferase: galU (FAY30_11250), galU (FAY30_20770), galU (FAY30_21115), galU (FAY30_24385).
* D-Fructose <=> D-Fructose 6-phosphate. ATP + D-Fructose <=> ADP + D-Fructose 6-phosphate (R00760, EC 2.7.1.4). Catalysed by fructokinase: FAY30_13615, FAY30_21645, FAY30_22415, FAY30_24125.
* Sucrose <=> D-Fructose. Sucrose + H2O <=> D-Fructose + D-Glucose (R00801, EC 3.2.1.20, 3.2.1.26). Catalysed by alpha-glucosidase: FAY30_05380; beta-fructofuranosidase: FAY30_05305.
* (S)-3-Methyl-2-oxopentanoic acid + Enzyme N6-(lipoyl)lysine <=> [Dihydrolipoyllysine-residue (2-methylpropanoyl)transferase] S-(2-methylbutanoyl)dihydrolipoyllysine + CO2 (R04225, EC 1.2.4.4). Catalysed by 2-oxoisovalerate dehydrogenase E1 component subunit alpha: FAY30_16555; 2-oxoisovalerate dehydrogenase E1 component subunit beta: FAY30_16550.
* Enzyme N6-(dihydrolipoyl)lysine + NAD+ <=> Enzyme N6-(lipoyl)lysine + NADH + H+ (R07618, EC 1.8.1.4). Catalysed by dihydrolipoyl dehydrogenase: lpdA.
* Sinigrin-6-phosphate + H2O <=> Allyl isothiocyanate + Sulfate + D-Glucose 6-phosphate (R13792, EC 3.2.1.86). Catalysed by 6-phospho-beta-glucosidase: FAY30_22425, FAY30_23810.

## Other genes on the map
* FAY30_14315: pyruvate, phosphate dikinase [K01006; EC 2.7.9.1]
* plsX (FAY30_09000): phosphate acyltransferase PlsX [K03621; EC 2.3.1.274]
* FAY30_20815: hypothetical protein [K23989; EC 3.2.1.96]

## Modules complete in this genome
* Valine/isoleucine biosynthesis, pyruvate => valine / 2-oxobutanoate => isoleucine (M00019)
* Cysteine biosynthesis, serine => cysteine (M00021)
* Shikimate pathway, phosphoenolpyruvate + erythrose-4P => chorismate (M00022)
* Tryptophan biosynthesis, chorismate => tryptophan (M00023)
* Riboflavin biosynthesis, plants and bacteria, GTP => riboflavin/FMN/FAD (M00125)
* C10-C20 isoprenoid biosynthesis, bacteria (M00364)
* Histidine biosynthesis, PRPP => histidine (M00026)
* Glyoxylate cycle (M00012)
* Menaquinone biosynthesis, chorismate (+ polyprenyl-PP) => menaquinol (M00116)
* Pantothenate biosynthesis, valine/L-aspartate => pantothenate (M00119)
* Threonine biosynthesis, aspartate => homoserine => threonine (M00018)
* C5 isoprenoid biosynthesis, non-mevalonate pathway (M00096)
* Leucine biosynthesis, 2-oxoisovalerate => 2-oxoisocaproate (M00432)
* Siroheme biosynthesis, glutamyl-tRNA => siroheme (M00846)
* dTDP-L-Rha biosynthesis, Glc-1P => dTDP-L-Rha (M00793)

## Related pathways
* Glycolysis / Gluconeogenesis; Citrate cycle (TCA cycle); Pentose phosphate pathway; Ascorbate and aldarate metabolism; Mycolic acid biosynthesis; Ubiquinone and other terpenoid-quinone biosynthesis; Arginine biosynthesis; Purine metabolism; Alanine, aspartate and glutamate metabolism; Glycine, serine and threonine metabolism; Monobactam biosynthesis; Cysteine and methionine metabolism; Valine, leucine and isoleucine degradation; Valine, leucine and isoleucine biosynthesis; Lysine biosynthesis; Carbapenem biosynthesis; Histidine metabolism; Tryptophan metabolism; Phenylalanine, tyrosine and tryptophan biosynthesis; Novobiocin biosynthesis; Cyanoamino acid metabolism; Starch and sucrose metabolism; Streptomycin biosynthesis; Polyketide sugar unit biosynthesis; Acarbose and validamycin biosynthesis; Glycerophospholipid metabolism; alpha-Linolenic acid metabolism; Glyoxylate and dicarboxylate metabolism; Butanoate metabolism; Riboflavin metabolism; Pantothenate and CoA biosynthesis; Porphyrin metabolism; Terpenoid backbone biosynthesis; Biosynthesis of various plant secondary metabolites
